Cardiolipin Biosynthesis CL(18:0/22:6(4Z,7Z,10Z,13Z,16Z,19Z)/18:4(6Z,9Z,12Z,15Z)/14:0) (SMP0213698, PW215391)

Organism: Homo sapiens
Category: Metabolite Pathway / Metabolic

Reactions among these elements:
1. Dihydroxyacetone phosphate + NADH => Glycerol 3-phosphate + NAD; enzyme: Glycerol-3-phosphate dehydrogenase [NAD(+)], cytoplasmic (GPD1)
2. LysoPA(18:0/0:0) + Docosahexaenoyl-CoA => PA(18:0/22:6(4Z,7Z,10Z,13Z,16Z,19Z)) + Coenzyme A; enzyme: 1-Acyl-sn-glycerol-3-phosphate acyltransferase epsilon (AGPAT5)
3. Cytidine triphosphate + PA(18:0/22:6(4Z,7Z,10Z,13Z,16Z,19Z)) => Pyrophosphate + CDP-DG(18:0/22:6(4Z,7Z,10Z,13Z,16Z,19Z)); enzyme: Phosphatidate cytidylyltransferase 2 (CDS2)
4. CDP-DG(18:0/22:6(4Z,7Z,10Z,13Z,16Z,19Z)) + Glycerol 3-phosphate => PGP(18:0/22:6(4Z,7Z,10Z,13Z,16Z,19Z)) + Cytidine monophosphate; enzyme: CDP-diacylglycerol--glycerol-3-phosphate 3-phosphatidyltransferase, mitochondrial (PGS1)

Proteins:
Glycerol-3-phosphate dehydrogenase [NAD(+)], cytoplasmic (GPD1, P21695); 1-Acyl-sn-glycerol-3-phosphate acyltransferase epsilon (AGPAT5, Q9NUQ2); Phosphatidate cytidylyltransferase 2 (CDS2, O95674); CDP-diacylglycerol--glycerol-3-phosphate 3-phosphatidyltransferase, mitochondrial (PGS1, Q32NB8); Phosphatidylglycerophosphatase and protein-tyrosine phosphatase 1 (PTPMT1, Q8WUK0); Cardiolipin synthase (CRLS1, Q9UJA2); Glycerol-3-phosphate acyltransferase

Genes in the diagram:
GPAM

Metabolites:
CDP-DG(18:0/22:6(4Z,7Z,10Z,13Z,16Z,19Z)); Coenzyme A; Cytidine monophosphate; Cytidine triphosphate; Dihydroxyacetone phosphate; Docosahexaenoyl-CoA; Glycerol 3-phosphate; Heptadecanoyl-CoA; Hydrogen Ion; LysoPA(18:0/0:0); NAD; NADH; PA(18:0/22:6(4Z,7Z,10Z,13Z,16Z,19Z)); PG(16:0/16:0); PGP(18:0/22:6(4Z,7Z,10Z,13Z,16Z,19Z)); Phosphate; Pyrophosphate; Water

Description:
Cardiolipin (CL) is an important component of the inner mitochondrial membrane where it constitutes about 20% of the total lipid composition. It is essential for the optimal function of numerous enzymes that are involved in mitochondrial energy metabolism (Wikipedia). Cardiolipin biosynthesis occurs mainly in the mitochondria, but there also exists an alternative synthesis route for CDP-diacylglycerol that takes place in the endoplasmic reticulum. This second route may supplement this pathway. All membrane-localized enzymes are coloured dark green in the image. First, dihydroxyacetone phosphate (or glycerone phosphate) from glycolysis is used by the cytosolic enzyme glycerol-3-phosphate dehydrogenase [NAD(+)] to synthesize sn-glycerol 3-phosphate. Second, the mitochondrial outer membrane enzyme glycerol-3-phosphate acyltransferase esterifies an acyl-group to the sn-1 position of sn-glycerol 3-phosphate to form 1-acyl-sn-glycerol 3-phosphate (lysophosphatidic acid or LPA). Third, the enzyme 1-acyl-sn-glycerol-3-phosphate acyltransferase converts LPA into phosphatidic acid (PA or 1,2-diacyl-sn-glycerol 3-phosphate) by esterifying an acyl-group to the sn-2 position of the glycerol backbone. PA is then transferred to the inner mitochondrial membrane to continue cardiolipin synthesis. Fourth, magnesium-dependent phosphatidate cytidylyltransferase catalyzes the conversion of PA into CDP-diacylglycerol. Fifth, CDP-diacylglycerol--glycerol-3-phosphate 3-phosphatidyltransferase synthesizes phosphatidylglycerophosphate (PGP). Sixth, phosphatidylglycerophosphatase and protein-tyrosine phosphatase dephosphorylates PGP to form phosphatidylglycerol (PG). Last, cardiolipin synthase catalyzes the synthesis of cardiolipin by transferring a phosphatidyl group from a second CDP-diacylglycerol to PG. It requires a divalent metal cation cofactor.

References:
PMID 16678169, PMID 21173190, PMID 22409430, PMID 18238778, PMID 24549054, PMID 7772607, PMID 14702039, PMID 17974005